# Microsomal triglyceride transfer protein large subunit (gene MTTP, UniProt P55157, HMDBP01619, locus 4q24) (part 14 of 35)

Organism: Homo sapiens

## Associated metabolites
TG(14:1(9Z)/14:0/20:5(5Z,8Z,11Z,14Z,17Z)) (PMID 7545943); TG(14:1(9Z)/14:0/22:5(7Z,10Z,13Z,16Z,19Z)) (PMID 7545943); TG(14:1(9Z)/14:0/22:6(4Z,7Z,10Z,13Z,16Z,19Z)) (PMID 7545943); TG(14:1(9Z)/14:0/O-18:0) (PMID 7545943); TG(14:1(9Z)/15:0/14:1(9Z)) (PMID 7545943); TG(14:1(9Z)/15:0/16:1(9Z)) (PMID 7545943); TG(14:1(9Z)/15:0/18:1(11Z)) (PMID 7545943); TG(14:1(9Z)/15:0/18:1(9Z)) (PMID 7545943); TG(14:1(9Z)/15:0/20:1(11Z)) (PMID 7545943); TG(14:1(9Z)/15:0/20:3(5Z,8Z,11Z)) (PMID 7545943); TG(14:1(9Z)/15:0/22:1(13Z)) (PMID 7545943); TG(14:1(9Z)/15:0/24:1(15Z)) (PMID 7545943); TG(14:1(9Z)/15:0/18:2(9Z,12Z)) (PMID 7545943); TG(14:1(9Z)/15:0/18:3(6Z,9Z,12Z)) (PMID 7545943); TG(14:1(9Z)/15:0/20:2n6) (PMID 7545943); TG(14:1(9Z)/15:0/20:3n6) (PMID 7545943); TG(14:1(9Z)/15:0/20:4(5Z,8Z,11Z,14Z)) (PMID 7545943); TG(14:1(9Z)/15:0/22:2(13Z,16Z)) (PMID 7545943); TG(14:1(9Z)/15:0/22:4(7Z,10Z,13Z,16Z)) (PMID 7545943); TG(14:1(9Z)/15:0/22:5(4Z,7Z,10Z,13Z,16Z)) (PMID 7545943); TG(14:1(9Z)/15:0/18:3(9Z,12Z,15Z)) (PMID 7545943); TG(14:1(9Z)/15:0/18:4(6Z,9Z,12Z,15Z)) (PMID 7545943); TG(14:1(9Z)/15:0/20:4(8Z,11Z,14Z,17Z)) (PMID 7545943); TG(14:1(9Z)/15:0/20:5(5Z,8Z,11Z,14Z,17Z)) (PMID 7545943); TG(14:1(9Z)/15:0/22:5(7Z,10Z,13Z,16Z,19Z)) (PMID 7545943); TG(14:1(9Z)/15:0/22:6(4Z,7Z,10Z,13Z,16Z,19Z)) (PMID 7545943); TG(14:1(9Z)/15:0/O-18:0) (PMID 7545943); TG(14:1(9Z)/16:0/14:1(9Z)) (PMID 7545943); TG(14:1(9Z)/16:0/16:1(9Z)) (PMID 7545943); TG(14:1(9Z)/16:0/18:1(11Z)) (PMID 7545943); TG(14:1(9Z)/16:0/18:1(9Z)) (PMID 7545943); TG(14:1(9Z)/16:0/20:1(11Z)) (PMID 7545943); TG(14:1(9Z)/16:0/20:3(5Z,8Z,11Z)) (PMID 7545943); TG(14:1(9Z)/16:0/22:1(13Z)) (PMID 7545943); TG(14:1(9Z)/16:0/24:1(15Z)) (PMID 7545943); TG(14:1(9Z)/16:0/18:2(9Z,12Z)) (PMID 7545943); TG(14:1(9Z)/16:0/18:3(6Z,9Z,12Z)) (PMID 7545943); TG(14:1(9Z)/16:0/20:2n6) (PMID 7545943); TG(14:1(9Z)/16:0/20:3n6) (PMID 7545943); TG(14:1(9Z)/16:0/20:4(5Z,8Z,11Z,14Z)) (PMID 7545943); TG(14:1(9Z)/16:0/22:2(13Z,16Z)) (PMID 7545943); TG(14:1(9Z)/16:0/22:4(7Z,10Z,13Z,16Z)) (PMID 7545943); TG(14:1(9Z)/16:0/22:5(4Z,7Z,10Z,13Z,16Z)) (PMID 7545943); TG(14:1(9Z)/16:0/18:3(9Z,12Z,15Z)) (PMID 7545943); TG(14:1(9Z)/16:0/18:4(6Z,9Z,12Z,15Z)) (PMID 7545943); TG(14:1(9Z)/16:0/20:4(8Z,11Z,14Z,17Z)) (PMID 7545943); TG(14:1(9Z)/16:0/20:5(5Z,8Z,11Z,14Z,17Z)) (PMID 7545943); TG(14:1(9Z)/16:0/22:5(7Z,10Z,13Z,16Z,19Z)) (PMID 7545943); TG(14:1(9Z)/16:0/22:6(4Z,7Z,10Z,13Z,16Z,19Z)) (PMID 7545943); TG(14:1(9Z)/16:0/O-18:0) (PMID 7545943); TG(14:1(9Z)/18:0/14:1(9Z)) (PMID 7545943); TG(14:1(9Z)/18:0/16:1(9Z)) (PMID 7545943); TG(14:1(9Z)/18:0/18:1(11Z)) (PMID 7545943); TG(14:1(9Z)/18:0/18:1(9Z)) (PMID 7545943); TG(14:1(9Z)/18:0/20:1(11Z)) (PMID 7545943); TG(14:1(9Z)/18:0/20:3(5Z,8Z,11Z)) (PMID 7545943); TG(14:1(9Z)/18:0/22:1(13Z)) (PMID 7545943); TG(14:1(9Z)/18:0/24:1(15Z)) (PMID 7545943); TG(14:1(9Z)/18:0/18:2(9Z,12Z)) (PMID 7545943); TG(14:1(9Z)/18:0/18:3(6Z,9Z,12Z)) (PMID 7545943); TG(14:1(9Z)/18:0/20:2n6) (PMID 7545943); TG(14:1(9Z)/18:0/20:3n6) (PMID 7545943); TG(14:1(9Z)/18:0/20:4(5Z,8Z,11Z,14Z)) (PMID 7545943); TG(14:1(9Z)/18:0/22:2(13Z,16Z)) (PMID 7545943); TG(14:1(9Z)/18:0/22:4(7Z,10Z,13Z,16Z)) (PMID 7545943); TG(14:1(9Z)/18:0/22:5(4Z,7Z,10Z,13Z,16Z)) (PMID 7545943); TG(14:1(9Z)/18:0/18:3(9Z,12Z,15Z)) (PMID 7545943); TG(14:1(9Z)/18:0/18:4(6Z,9Z,12Z,15Z)) (PMID 7545943); TG(14:1(9Z)/18:0/20:4(8Z,11Z,14Z,17Z)) (PMID 7545943); TG(14:1(9Z)/18:0/20:5(5Z,8Z,11Z,14Z,17Z)) (PMID 7545943); TG(14:1(9Z)/18:0/22:5(7Z,10Z,13Z,16Z,19Z)) (PMID 7545943); TG(14:1(9Z)/18:0/22:6(4Z,7Z,10Z,13Z,16Z,19Z)) (PMID 7545943); TG(14:1(9Z)/18:0/O-18:0) (PMID 7545943); TG(14:1(9Z)/20:0/14:1(9Z)) (PMID 7545943); TG(14:1(9Z)/20:0/16:1(9Z)) (PMID 7545943); TG(14:1(9Z)/20:0/18:1(11Z)) (PMID 7545943); TG(14:1(9Z)/20:0/18:1(9Z)) (PMID 7545943); TG(14:1(9Z)/20:0/20:1(11Z)) (PMID 7545943); TG(14:1(9Z)/20:0/20:3(5Z,8Z,11Z)) (PMID 7545943); TG(14:1(9Z)/20:0/22:1(13Z)) (PMID 7545943); TG(14:1(9Z)/20:0/24:1(15Z)) (PMID 7545943); TG(14:1(9Z)/20:0/18:2(9Z,12Z)) (PMID 7545943); TG(14:1(9Z)/20:0/18:3(6Z,9Z,12Z)) (PMID 7545943); TG(14:1(9Z)/20:0/20:2n6) (PMID 7545943); TG(14:1(9Z)/20:0/20:3n6) (PMID 7545943); TG(14:1(9Z)/20:0/20:4(5Z,8Z,11Z,14Z)) (PMID 7545943); TG(14:1(9Z)/20:0/22:2(13Z,16Z)) (PMID 7545943); TG(14:1(9Z)/20:0/22:4(7Z,10Z,13Z,16Z)) (PMID 7545943); TG(14:1(9Z)/20:0/22:5(4Z,7Z,10Z,13Z,16Z)) (PMID 7545943); TG(14:1(9Z)/20:0/18:3(9Z,12Z,15Z)) (PMID 7545943); TG(14:1(9Z)/20:0/18:4(6Z,9Z,12Z,15Z)) (PMID 7545943); TG(14:1(9Z)/20:0/20:4(8Z,11Z,14Z,17Z)) (PMID 7545943); TG(14:1(9Z)/20:0/20:5(5Z,8Z,11Z,14Z,17Z)) (PMID 7545943); TG(14:1(9Z)/20:0/22:5(7Z,10Z,13Z,16Z,19Z)) (PMID 7545943); TG(14:1(9Z)/20:0/22:6(4Z,7Z,10Z,13Z,16Z,19Z)) (PMID 7545943); TG(14:1(9Z)/20:0/O-18:0) (PMID 7545943); TG(14:1(9Z)/22:0/14:1(9Z)) (PMID 7545943); TG(14:1(9Z)/22:0/16:1(9Z)) (PMID 7545943); TG(14:1(9Z)/22:0/18:1(11Z)) (PMID 7545943); TG(14:1(9Z)/22:0/18:1(9Z)) (PMID 7545943); TG(14:1(9Z)/22:0/20:1(11Z)) (PMID 7545943); TG(14:1(9Z)/22:0/20:3(5Z,8Z,11Z)) (PMID 7545943); TG(14:1(9Z)/22:0/22:1(13Z)) (PMID 7545943); TG(14:1(9Z)/22:0/24:1(15Z)) (PMID 7545943); TG(14:1(9Z)/22:0/18:2(9Z,12Z)) (PMID 7545943); TG(14:1(9Z)/22:0/18:3(6Z,9Z,12Z)) (PMID 7545943); TG(14:1(9Z)/22:0/20:2n6) (PMID 7545943); TG(14:1(9Z)/22:0/20:3n6) (PMID 7545943); TG(14:1(9Z)/22:0/20:4(5Z,8Z,11Z,14Z)) (PMID 7545943); TG(14:1(9Z)/22:0/22:2(13Z,16Z)) (PMID 7545943); TG(14:1(9Z)/22:0/22:4(7Z,10Z,13Z,16Z)) (PMID 7545943); TG(14:1(9Z)/22:0/22:5(4Z,7Z,10Z,13Z,16Z)) (PMID 7545943); TG(14:1(9Z)/22:0/18:3(9Z,12Z,15Z)) (PMID 7545943); TG(14:1(9Z)/22:0/18:4(6Z,9Z,12Z,15Z)) (PMID 7545943); TG(14:1(9Z)/22:0/20:4(8Z,11Z,14Z,17Z)) (PMID 7545943); TG(14:1(9Z)/22:0/20:5(5Z,8Z,11Z,14Z,17Z)) (PMID 7545943); TG(14:1(9Z)/22:0/22:5(7Z,10Z,13Z,16Z,19Z)) (PMID 7545943); TG(14:1(9Z)/22:0/22:6(4Z,7Z,10Z,13Z,16Z,19Z)) (PMID 7545943); TG(14:1(9Z)/22:0/O-18:0) (PMID 7545943); TG(14:1(9Z)/24:0/14:1(9Z)) (PMID 7545943); TG(14:1(9Z)/24:0/16:1(9Z)) (PMID 7545943); TG(14:1(9Z)/24:0/18:1(11Z)) (PMID 7545943); TG(14:1(9Z)/24:0/18:1(9Z)) (PMID 7545943); TG(14:1(9Z)/24:0/20:1(11Z)) (PMID 7545943); TG(14:1(9Z)/24:0/20:3(5Z,8Z,11Z)) (PMID 7545943); TG(14:1(9Z)/24:0/22:1(13Z)) (PMID 7545943); TG(14:1(9Z)/24:0/24:1(15Z)) (PMID 7545943); TG(14:1(9Z)/24:0/18:2(9Z,12Z)) (PMID 7545943); TG(14:1(9Z)/24:0/18:3(6Z,9Z,12Z)) (PMID 7545943); TG(14:1(9Z)/24:0/20:2n6) (PMID 7545943); TG(14:1(9Z)/24:0/20:3n6) (PMID 7545943); TG(14:1(9Z)/24:0/20:4(5Z,8Z,11Z,14Z)) (PMID 7545943); TG(14:1(9Z)/24:0/22:2(13Z,16Z)) (PMID 7545943); TG(14:1(9Z)/24:0/22:4(7Z,10Z,13Z,16Z)) (PMID 7545943); TG(14:1(9Z)/24:0/22:5(4Z,7Z,10Z,13Z,16Z)) (PMID 7545943); TG(14:1(9Z)/24:0/18:3(9Z,12Z,15Z)) (PMID 7545943); TG(14:1(9Z)/24:0/18:4(6Z,9Z,12Z,15Z)) (PMID 7545943); TG(14:1(9Z)/24:0/20:4(8Z,11Z,14Z,17Z)) (PMID 7545943); TG(14:1(9Z)/24:0/20:5(5Z,8Z,11Z,14Z,17Z)) (PMID 7545943); TG(14:1(9Z)/24:0/22:5(7Z,10Z,13Z,16Z,19Z)) (PMID 7545943); TG(14:1(9Z)/24:0/22:6(4Z,7Z,10Z,13Z,16Z,19Z)) (PMID 7545943); TG(14:1(9Z)/24:0/O-18:0) (PMID 7545943); TG(14:1(9Z)/14:1(9Z)/14:1(9Z)) (PMID 7545943); TG(14:1(9Z)/14:1(9Z)/16:1(9Z)) (PMID 7545943); TG(14:1(9Z)/14:1(9Z)/18:1(11Z)) (PMID 7545943); TG(14:1(9Z)/14:1(9Z)/18:1(9Z)) (PMID 7545943); TG(14:1(9Z)/14:1(9Z)/20:1(11Z)) (PMID 7545943); TG(14:1(9Z)/14:1(9Z)/20:3(5Z,8Z,11Z)) (PMID 7545943); TG(14:1(9Z)/14:1(9Z)/22:1(13Z)) (PMID 7545943); TG(14:1(9Z)/14:1(9Z)/24:1(15Z)) (PMID 7545943); TG(14:1(9Z)/14:1(9Z)/18:2(9Z,12Z)) (PMID 7545943); TG(14:1(9Z)/14:1(9Z)/18:3(6Z,9Z,12Z)) (PMID 7545943); TG(14:1(9Z)/14:1(9Z)/20:2n6) (PMID 7545943); TG(14:1(9Z)/14:1(9Z)/20:3n6) (PMID 7545943); TG(14:1(9Z)/14:1(9Z)/20:4(5Z,8Z,11Z,14Z)) (PMID 7545943); TG(14:1(9Z)/14:1(9Z)/22:2(13Z,16Z)) (PMID 7545943); TG(14:1(9Z)/14:1(9Z)/22:4(7Z,10Z,13Z,16Z)) (PMID 7545943); TG(14:1(9Z)/14:1(9Z)/22:5(4Z,7Z,10Z,13Z,16Z)) (PMID 7545943); TG(14:1(9Z)/14:1(9Z)/18:3(9Z,12Z,15Z)) (PMID 7545943); TG(14:1(9Z)/14:1(9Z)/18:4(6Z,9Z,12Z,15Z)) (PMID 7545943); TG(14:1(9Z)/14:1(9Z)/20:4(8Z,11Z,14Z,17Z)) (PMID 7545943); TG(14:1(9Z)/14:1(9Z)/20:5(5Z,8Z,11Z,14Z,17Z)) (PMID 7545943); TG(14:1(9Z)/14:1(9Z)/22:5(7Z,10Z,13Z,16Z,19Z)) (PMID 7545943); TG(14:1(9Z)/14:1(9Z)/22:6(4Z,7Z,10Z,13Z,16Z,19Z)) (PMID 7545943); TG(14:1(9Z)/14:1(9Z)/O-18:0) (PMID 7545943); TG(14:1(9Z)/16:1(9Z)/14:1(9Z)) (PMID 7545943); TG(14:1(9Z)/16:1(9Z)/16:1(9Z)) (PMID 7545943); TG(14:1(9Z)/16:1(9Z)/18:1(11Z)) (PMID 7545943); TG(14:1(9Z)/16:1(9Z)/18:1(9Z)) (PMID 7545943); TG(14:1(9Z)/16:1(9Z)/20:1(11Z)) (PMID 7545943); TG(14:1(9Z)/16:1(9Z)/20:3(5Z,8Z,11Z)) (PMID 7545943); TG(14:1(9Z)/16:1(9Z)/22:1(13Z)) (PMID 7545943); TG(14:1(9Z)/16:1(9Z)/24:1(15Z)) (PMID 7545943); TG(14:1(9Z)/16:1(9Z)/18:2(9Z,12Z)) (PMID 7545943); TG(14:1(9Z)/16:1(9Z)/18:3(6Z,9Z,12Z)) (PMID 7545943); TG(14:1(9Z)/16:1(9Z)/20:2n6) (PMID 7545943); TG(14:1(9Z)/16:1(9Z)/20:3n6) (PMID 7545943); TG(14:1(9Z)/16:1(9Z)/20:4(5Z,8Z,11Z,14Z)) (PMID 7545943); TG(14:1(9Z)/16:1(9Z)/22:2(13Z,16Z)) (PMID 7545943); TG(14:1(9Z)/16:1(9Z)/22:4(7Z,10Z,13Z,16Z)) (PMID 7545943); TG(14:1(9Z)/16:1(9Z)/22:5(4Z,7Z,10Z,13Z,16Z)) (PMID 7545943); TG(14:1(9Z)/16:1(9Z)/18:3(9Z,12Z,15Z)) (PMID 7545943); TG(14:1(9Z)/16:1(9Z)/18:4(6Z,9Z,12Z,15Z)) (PMID 7545943); TG(14:1(9Z)/16:1(9Z)/20:4(8Z,11Z,14Z,17Z)) (PMID 7545943); TG(14:1(9Z)/16:1(9Z)/20:5(5Z,8Z,11Z,14Z,17Z)) (PMID 7545943); TG(14:1(9Z)/16:1(9Z)/22:5(7Z,10Z,13Z,16Z,19Z)) (PMID 7545943); TG(14:1(9Z)/16:1(9Z)/22:6(4Z,7Z,10Z,13Z,16Z,19Z)) (PMID 7545943); TG(14:1(9Z)/16:1(9Z)/O-18:0) (PMID 7545943); TG(14:1(9Z)/18:1(11Z)/14:1(9Z)) (PMID 7545943); TG(14:1(9Z)/18:1(11Z)/16:1(9Z)) (PMID 7545943); TG(14:1(9Z)/18:1(11Z)/18:1(11Z)) (PMID 7545943); TG(14:1(9Z)/18:1(11Z)/18:1(9Z)) (PMID 7545943); TG(14:1(9Z)/18:1(11Z)/20:1(11Z)) (PMID 7545943); TG(14:1(9Z)/18:1(11Z)/20:3(5Z,8Z,11Z)) (PMID 7545943); TG(14:1(9Z)/18:1(11Z)/22:1(13Z)) (PMID 7545943); TG(14:1(9Z)/18:1(11Z)/24:1(15Z)) (PMID 7545943); TG(14:1(9Z)/18:1(11Z)/18:2(9Z,12Z)) (PMID 7545943); TG(14:1(9Z)/18:1(11Z)/18:3(6Z,9Z,12Z)) (PMID 7545943); TG(14:1(9Z)/18:1(11Z)/20:2n6) (PMID 7545943); TG(14:1(9Z)/18:1(11Z)/20:3n6) (PMID 7545943); TG(14:1(9Z)/18:1(11Z)/20:4(5Z,8Z,11Z,14Z)) (PMID 7545943); TG(14:1(9Z)/18:1(11Z)/22:2(13Z,16Z)) (PMID 7545943); TG(14:1(9Z)/18:1(11Z)/22:4(7Z,10Z,13Z,16Z)) (PMID 7545943); TG(14:1(9Z)/18:1(11Z)/22:5(4Z,7Z,10Z,13Z,16Z)) (PMID 7545943); TG(14:1(9Z)/18:1(11Z)/18:3(9Z,12Z,15Z)) (PMID 7545943); TG(14:1(9Z)/18:1(11Z)/18:4(6Z,9Z,12Z,15Z)) (PMID 7545943); TG(14:1(9Z)/18:1(11Z)/20:4(8Z,11Z,14Z,17Z)) (PMID 7545943); TG(14:1(9Z)/18:1(11Z)/20:5(5Z,8Z,11Z,14Z,17Z)) (PMID 7545943); TG(14:1(9Z)/18:1(11Z)/22:5(7Z,10Z,13Z,16Z,19Z)) (PMID 7545943); TG(14:1(9Z)/18:1(11Z)/22:6(4Z,7Z,10Z,13Z,16Z,19Z)) (PMID 7545943); TG(14:1(9Z)/18:1(11Z)/O-18:0) (PMID 7545943); TG(14:1(9Z)/18:1(9Z)/14:1(9Z)) (PMID 7545943); TG(14:1(9Z)/18:1(9Z)/16:1(9Z)) (PMID 7545943); TG(14:1(9Z)/18:1(9Z)/18:1(11Z)) (PMID 7545943); TG(14:1(9Z)/18:1(9Z)/18:1(9Z)) (PMID 7545943); TG(14:1(9Z)/18:1(9Z)/20:1(11Z)) (PMID 7545943); TG(14:1(9Z)/18:1(9Z)/20:3(5Z,8Z,11Z)) (PMID 7545943); TG(14:1(9Z)/18:1(9Z)/22:1(13Z)) (PMID 7545943); TG(14:1(9Z)/18:1(9Z)/24:1(15Z)) (PMID 7545943); TG(14:1(9Z)/18:1(9Z)/18:2(9Z,12Z)) (PMID 7545943); TG(14:1(9Z)/18:1(9Z)/18:3(6Z,9Z,12Z)) (PMID 7545943); TG(14:1(9Z)/18:1(9Z)/20:2n6) (PMID 7545943); TG(14:1(9Z)/18:1(9Z)/20:3n6) (PMID 7545943); TG(14:1(9Z)/18:1(9Z)/20:4(5Z,8Z,11Z,14Z)) (PMID 7545943); TG(14:1(9Z)/18:1(9Z)/22:2(13Z,16Z)) (PMID 7545943); TG(14:1(9Z)/18:1(9Z)/22:4(7Z,10Z,13Z,16Z)) (PMID 7545943); TG(14:1(9Z)/18:1(9Z)/22:5(4Z,7Z,10Z,13Z,16Z)) (PMID 7545943); TG(14:1(9Z)/18:1(9Z)/18:3(9Z,12Z,15Z)) (PMID 7545943); TG(14:1(9Z)/18:1(9Z)/18:4(6Z,9Z,12Z,15Z)) (PMID 7545943); TG(14:1(9Z)/18:1(9Z)/20:4(8Z,11Z,14Z,17Z)) (PMID 7545943); TG(14:1(9Z)/18:1(9Z)/20:5(5Z,8Z,11Z,14Z,17Z)) (PMID 7545943); TG(14:1(9Z)/18:1(9Z)/22:5(7Z,10Z,13Z,16Z,19Z)) (PMID 7545943); TG(14:1(9Z)/18:1(9Z)/22:6(4Z,7Z,10Z,13Z,16Z,19Z)) (PMID 7545943); TG(14:1(9Z)/18:1(9Z)/O-18:0) (PMID 7545943); TG(14:1(9Z)/20:1(11Z)/14:1(9Z)) (PMID 7545943); TG(14:1(9Z)/20:1(11Z)/16:1(9Z)) (PMID 7545943); TG(14:1(9Z)/20:1(11Z)/18:1(11Z)) (PMID 7545943); TG(14:1(9Z)/20:1(11Z)/18:1(9Z)) (PMID 7545943); TG(14:1(9Z)/20:1(11Z)/20:1(11Z)) (PMID 7545943); TG(14:1(9Z)/20:1(11Z)/20:3(5Z,8Z,11Z)) (PMID 7545943); TG(14:1(9Z)/20:1(11Z)/22:1(13Z)) (PMID 7545943); TG(14:1(9Z)/20:1(11Z)/24:1(15Z)) (PMID 7545943); TG(14:1(9Z)/20:1(11Z)/18:2(9Z,12Z)) (PMID 7545943); TG(14:1(9Z)/20:1(11Z)/18:3(6Z,9Z,12Z)) (PMID 7545943); TG(14:1(9Z)/20:1(11Z)/20:2n6) (PMID 7545943); TG(14:1(9Z)/20:1(11Z)/20:3n6) (PMID 7545943); TG(14:1(9Z)/20:1(11Z)/20:4(5Z,8Z,11Z,14Z)) (PMID 7545943); TG(14:1(9Z)/20:1(11Z)/22:2(13Z,16Z)) (PMID 7545943); TG(14:1(9Z)/20:1(11Z)/22:4(7Z,10Z,13Z,16Z)) (PMID 7545943); TG(14:1(9Z)/20:1(11Z)/22:5(4Z,7Z,10Z,13Z,16Z)) (PMID 7545943); TG(14:1(9Z)/20:1(11Z)/18:3(9Z,12Z,15Z)) (PMID 7545943); TG(14:1(9Z)/20:1(11Z)/18:4(6Z,9Z,12Z,15Z)) (PMID 7545943); TG(14:1(9Z)/20:1(11Z)/20:4(8Z,11Z,14Z,17Z)) (PMID 7545943); TG(14:1(9Z)/20:1(11Z)/20:5(5Z,8Z,11Z,14Z,17Z)) (PMID 7545943); TG(14:1(9Z)/20:1(11Z)/22:5(7Z,10Z,13Z,16Z,19Z)) (PMID 7545943); TG(14:1(9Z)/20:1(11Z)/22:6(4Z,7Z,10Z,13Z,16Z,19Z)) (PMID 7545943); TG(14:1(9Z)/20:1(11Z)/O-18:0) (PMID 7545943); TG(14:1(9Z)/20:3(5Z,8Z,11Z)/14:1(9Z)) (PMID 7545943); TG(14:1(9Z)/20:3(5Z,8Z,11Z)/16:1(9Z)) (PMID 7545943); TG(14:1(9Z)/20:3(5Z,8Z,11Z)/18:1(11Z)) (PMID 7545943); TG(14:1(9Z)/20:3(5Z,8Z,11Z)/18:1(9Z)) (PMID 7545943); TG(14:1(9Z)/20:3(5Z,8Z,11Z)/20:1(11Z)) (PMID 7545943); TG(14:1(9Z)/20:3(5Z,8Z,11Z)/20:3(5Z,8Z,11Z)) (PMID 7545943); TG(14:1(9Z)/20:3(5Z,8Z,11Z)/22:1(13Z)) (PMID 7545943); TG(14:1(9Z)/20:3(5Z,8Z,11Z)/24:1(15Z)) (PMID 7545943); TG(14:1(9Z)/20:3(5Z,8Z,11Z)/18:2(9Z,12Z)) (PMID 7545943); TG(14:1(9Z)/20:3(5Z,8Z,11Z)/18:3(6Z,9Z,12Z)) (PMID 7545943); TG(14:1(9Z)/20:3(5Z,8Z,11Z)/20:2n6) (PMID 7545943); TG(14:1(9Z)/20:3(5Z,8Z,11Z)/20:3n6) (PMID 7545943); TG(14:1(9Z)/20:3(5Z,8Z,11Z)/20:4(5Z,8Z,11Z,14Z)) (PMID 7545943); TG(14:1(9Z)/20:3(5Z,8Z,11Z)/22:2(13Z,16Z)) (PMID 7545943); TG(14:1(9Z)/20:3(5Z,8Z,11Z)/22:4(7Z,10Z,13Z,16Z)) (PMID 7545943); TG(14:1(9Z)/20:3(5Z,8Z,11Z)/22:5(4Z,7Z,10Z,13Z,16Z)) (PMID 7545943); TG(14:1(9Z)/20:3(5Z,8Z,11Z)/18:3(9Z,12Z,15Z)) (PMID 7545943); TG(14:1(9Z)/20:3(5Z,8Z,11Z)/18:4(6Z,9Z,12Z,15Z)) (PMID 7545943); TG(14:1(9Z)/20:3(5Z,8Z,11Z)/20:4(8Z,11Z,14Z,17Z)) (PMID 7545943); TG(14:1(9Z)/20:3(5Z,8Z,11Z)/20:5(5Z,8Z,11Z,14Z,17Z)) (PMID 7545943); TG(14:1(9Z)/20:3(5Z,8Z,11Z)/22:5(7Z,10Z,13Z,16Z,19Z)) (PMID 7545943); TG(14:1(9Z)/20:3(5Z,8Z,11Z)/22:6(4Z,7Z,10Z,13Z,16Z,19Z)) (PMID 7545943); TG(14:1(9Z)/20:3(5Z,8Z,11Z)/O-18:0) (PMID 7545943); TG(14:1(9Z)/22:1(13Z)/14:1(9Z)) (PMID 7545943); TG(14:1(9Z)/22:1(13Z)/16:1(9Z)) (PMID 7545943); TG(14:1(9Z)/22:1(13Z)/18:1(11Z)) (PMID 7545943); TG(14:1(9Z)/22:1(13Z)/18:1(9Z)) (PMID 7545943); TG(14:1(9Z)/22:1(13Z)/20:1(11Z)) (PMID 7545943); TG(14:1(9Z)/22:1(13Z)/20:3(5Z,8Z,11Z)) (PMID 7545943); TG(14:1(9Z)/22:1(13Z)/22:1(13Z)) (PMID 7545943); TG(14:1(9Z)/22:1(13Z)/24:1(15Z)) (PMID 7545943); TG(14:1(9Z)/22:1(13Z)/18:2(9Z,12Z)) (PMID 7545943); TG(14:1(9Z)/22:1(13Z)/18:3(6Z,9Z,12Z)) (PMID 7545943); TG(14:1(9Z)/22:1(13Z)/20:2n6) (PMID 7545943); TG(14:1(9Z)/22:1(13Z)/20:3n6) (PMID 7545943); TG(14:1(9Z)/22:1(13Z)/20:4(5Z,8Z,11Z,14Z)) (PMID 7545943); TG(14:1(9Z)/22:1(13Z)/22:2(13Z,16Z)) (PMID 7545943); TG(14:1(9Z)/22:1(13Z)/22:4(7Z,10Z,13Z,16Z)) (PMID 7545943); TG(14:1(9Z)/22:1(13Z)/22:5(4Z,7Z,10Z,13Z,16Z)) (PMID 7545943); TG(14:1(9Z)/22:1(13Z)/18:3(9Z,12Z,15Z)) (PMID 7545943); TG(14:1(9Z)/22:1(13Z)/18:4(6Z,9Z,12Z,15Z)) (PMID 7545943); TG(14:1(9Z)/22:1(13Z)/20:4(8Z,11Z,14Z,17Z)) (PMID 7545943); TG(14:1(9Z)/22:1(13Z)/20:5(5Z,8Z,11Z,14Z,17Z)) (PMID 7545943); TG(14:1(9Z)/22:1(13Z)/22:5(7Z,10Z,13Z,16Z,19Z)) (PMID 7545943); TG(14:1(9Z)/22:1(13Z)/22:6(4Z,7Z,10Z,13Z,16Z,19Z)) (PMID 7545943); TG(14:1(9Z)/22:1(13Z)/O-18:0) (PMID 7545943); TG(14:1(9Z)/24:1(15Z)/14:1(9Z)) (PMID 7545943); TG(14:1(9Z)/24:1(15Z)/16:1(9Z)) (PMID 7545943); TG(14:1(9Z)/24:1(15Z)/18:1(11Z)) (PMID 7545943); TG(14:1(9Z)/24:1(15Z)/18:1(9Z)) (PMID 7545943); TG(14:1(9Z)/24:1(15Z)/20:1(11Z)) (PMID 7545943); TG(14:1(9Z)/24:1(15Z)/20:3(5Z,8Z,11Z)) (PMID 7545943); TG(14:1(9Z)/24:1(15Z)/22:1(13Z)) (PMID 7545943); TG(14:1(9Z)/24:1(15Z)/24:1(15Z)) (PMID 7545943); TG(14:1(9Z)/24:1(15Z)/18:2(9Z,12Z)) (PMID 7545943); TG(14:1(9Z)/24:1(15Z)/18:3(6Z,9Z,12Z)) (PMID 7545943); TG(14:1(9Z)/24:1(15Z)/20:2n6) (PMID 7545943); TG(14:1(9Z)/24:1(15Z)/20:3n6) (PMID 7545943); TG(14:1(9Z)/24:1(15Z)/20:4(5Z,8Z,11Z,14Z)) (PMID 7545943); TG(14:1(9Z)/24:1(15Z)/22:2(13Z,16Z)) (PMID 7545943); TG(14:1(9Z)/24:1(15Z)/22:4(7Z,10Z,13Z,16Z)) (PMID 7545943); TG(14:1(9Z)/24:1(15Z)/22:5(4Z,7Z,10Z,13Z,16Z)) (PMID 7545943); TG(14:1(9Z)/24:1(15Z)/18:3(9Z,12Z,15Z)) (PMID 7545943); TG(14:1(9Z)/24:1(15Z)/18:4(6Z,9Z,12Z,15Z)) (PMID 7545943); TG(14:1(9Z)/24:1(15Z)/20:4(8Z,11Z,14Z,17Z)) (PMID 7545943); TG(14:1(9Z)/24:1(15Z)/20:5(5Z,8Z,11Z,14Z,17Z)) (PMID 7545943); TG(14:1(9Z)/24:1(15Z)/22:5(7Z,10Z,13Z,16Z,19Z)) (PMID 7545943); TG(14:1(9Z)/24:1(15Z)/22:6(4Z,7Z,10Z,13Z,16Z,19Z)) (PMID 7545943); TG(14:1(9Z)/24:1(15Z)/O-18:0) (PMID 7545943); TG(14:1(9Z)/18:2(9Z,12Z)/14:1(9Z)) (PMID 7545943); TG(14:1(9Z)/18:2(9Z,12Z)/16:1(9Z)) (PMID 7545943); TG(14:1(9Z)/18:2(9Z,12Z)/18:1(11Z)) (PMID 7545943); TG(14:1(9Z)/18:2(9Z,12Z)/18:1(9Z)) (PMID 7545943); TG(14:1(9Z)/18:2(9Z,12Z)/20:1(11Z)) (PMID 7545943); TG(14:1(9Z)/18:2(9Z,12Z)/20:3(5Z,8Z,11Z)) (PMID 7545943); TG(14:1(9Z)/18:2(9Z,12Z)/22:1(13Z)) (PMID 7545943); TG(14:1(9Z)/18:2(9Z,12Z)/24:1(15Z)) (PMID 7545943); TG(14:1(9Z)/18:2(9Z,12Z)/18:2(9Z,12Z)) (PMID 7545943); TG(14:1(9Z)/18:2(9Z,12Z)/18:3(6Z,9Z,12Z)) (PMID 7545943); TG(14:1(9Z)/18:2(9Z,12Z)/20:2n6) (PMID 7545943); TG(14:1(9Z)/18:2(9Z,12Z)/20:3n6) (PMID 7545943); TG(14:1(9Z)/18:2(9Z,12Z)/20:4(5Z,8Z,11Z,14Z)) (PMID 7545943); TG(14:1(9Z)/18:2(9Z,12Z)/22:2(13Z,16Z)) (PMID 7545943); TG(14:1(9Z)/18:2(9Z,12Z)/22:4(7Z,10Z,13Z,16Z)) (PMID 7545943); TG(14:1(9Z)/18:2(9Z,12Z)/22:5(4Z,7Z,10Z,13Z,16Z)) (PMID 7545943); TG(14:1(9Z)/18:2(9Z,12Z)/18:3(9Z,12Z,15Z)) (PMID 7545943); TG(14:1(9Z)/18:2(9Z,12Z)/18:4(6Z,9Z,12Z,15Z)) (PMID 7545943); TG(14:1(9Z)/18:2(9Z,12Z)/20:4(8Z,11Z,14Z,17Z)) (PMID 7545943); TG(14:1(9Z)/18:2(9Z,12Z)/20:5(5Z,8Z,11Z,14Z,17Z)) (PMID 7545943); TG(14:1(9Z)/18:2(9Z,12Z)/22:5(7Z,10Z,13Z,16Z,19Z)) (PMID 7545943); TG(14:1(9Z)/18:2(9Z,12Z)/22:6(4Z,7Z,10Z,13Z,16Z,19Z)) (PMID 7545943); TG(14:1(9Z)/18:2(9Z,12Z)/O-18:0) (PMID 7545943); TG(14:1(9Z)/18:3(6Z,9Z,12Z)/14:1(9Z)) (PMID 7545943); TG(14:1(9Z)/18:3(6Z,9Z,12Z)/16:1(9Z)) (PMID 7545943); TG(14:1(9Z)/18:3(6Z,9Z,12Z)/18:1(11Z)) (PMID 7545943); TG(14:1(9Z)/18:3(6Z,9Z,12Z)/18:1(9Z)) (PMID 7545943); TG(14:1(9Z)/18:3(6Z,9Z,12Z)/20:1(11Z)) (PMID 7545943); TG(14:1(9Z)/18:3(6Z,9Z,12Z)/20:3(5Z,8Z,11Z)) (PMID 7545943); TG(14:1(9Z)/18:3(6Z,9Z,12Z)/22:1(13Z)) (PMID 7545943); TG(14:1(9Z)/18:3(6Z,9Z,12Z)/24:1(15Z)) (PMID 7545943); TG(14:1(9Z)/18:3(6Z,9Z,12Z)/18:2(9Z,12Z)) (PMID 7545943); TG(14:1(9Z)/18:3(6Z,9Z,12Z)/18:3(6Z,9Z,12Z)) (PMID 7545943); TG(14:1(9Z)/18:3(6Z,9Z,12Z)/20:2n6) (PMID 7545943); TG(14:1(9Z)/18:3(6Z,9Z,12Z)/20:3n6) (PMID 7545943); TG(14:1(9Z)/18:3(6Z,9Z,12Z)/20:4(5Z,8Z,11Z,14Z)) (PMID 7545943); TG(14:1(9Z)/18:3(6Z,9Z,12Z)/22:2(13Z,16Z)) (PMID 7545943); TG(14:1(9Z)/18:3(6Z,9Z,12Z)/22:4(7Z,10Z,13Z,16Z)) (PMID 7545943); TG(14:1(9Z)/18:3(6Z,9Z,12Z)/22:5(4Z,7Z,10Z,13Z,16Z)) (PMID 7545943); TG(14:1(9Z)/18:3(6Z,9Z,12Z)/18:3(9Z,12Z,15Z)) (PMID 7545943); TG(14:1(9Z)/18:3(6Z,9Z,12Z)/18:4(6Z,9Z,12Z,15Z)) (PMID 7545943); TG(14:1(9Z)/18:3(6Z,9Z,12Z)/20:4(8Z,11Z,14Z,17Z)) (PMID 7545943); TG(14:1(9Z)/18:3(6Z,9Z,12Z)/20:5(5Z,8Z,11Z,14Z,17Z)) (PMID 7545943); TG(14:1(9Z)/18:3(6Z,9Z,12Z)/22:5(7Z,10Z,13Z,16Z,19Z)) (PMID 7545943); TG(14:1(9Z)/18:3(6Z,9Z,12Z)/22:6(4Z,7Z,10Z,13Z,16Z,19Z)) (PMID 7545943); TG(14:1(9Z)/18:3(6Z,9Z,12Z)/O-18:0) (PMID 7545943); TG(14:1(9Z)/20:2n6/14:1(9Z)) (PMID 7545943); TG(14:1(9Z)/20:2n6/16:1(9Z)) (PMID 7545943); TG(14:1(9Z)/20:2n6/18:1(11Z)) (PMID 7545943); TG(14:1(9Z)/20:2n6/18:1(9Z)) (PMID 7545943); TG(14:1(9Z)/20:2n6/20:1(11Z)) (PMID 7545943); TG(14:1(9Z)/20:2n6/20:3(5Z,8Z,11Z)) (PMID 7545943); TG(14:1(9Z)/20:2n6/22:1(13Z)) (PMID 7545943); TG(14:1(9Z)/20:2n6/24:1(15Z)) (PMID 7545943); TG(14:1(9Z)/20:2n6/18:2(9Z,12Z)) (PMID 7545943); TG(14:1(9Z)/20:2n6/18:3(6Z,9Z,12Z)) (PMID 7545943); TG(14:1(9Z)/20:2n6/20:2n6) (PMID 7545943); TG(14:1(9Z)/20:2n6/20:3n6) (PMID 7545943); TG(14:1(9Z)/20:2n6/20:4(5Z,8Z,11Z,14Z)) (PMID 7545943); TG(14:1(9Z)/20:2n6/22:2(13Z,16Z)) (PMID 7545943); TG(14:1(9Z)/20:2n6/22:4(7Z,10Z,13Z,16Z)) (PMID 7545943); TG(14:1(9Z)/20:2n6/22:5(4Z,7Z,10Z,13Z,16Z)) (PMID 7545943); TG(14:1(9Z)/20:2n6/18:3(9Z,12Z,15Z)) (PMID 7545943); TG(14:1(9Z)/20:2n6/18:4(6Z,9Z,12Z,15Z)) (PMID 7545943); TG(14:1(9Z)/20:2n6/20:4(8Z,11Z,14Z,17Z)) (PMID 7545943); TG(14:1(9Z)/20:2n6/20:5(5Z,8Z,11Z,14Z,17Z)) (PMID 7545943); TG(14:1(9Z)/20:2n6/22:5(7Z,10Z,13Z,16Z,19Z)) (PMID 7545943); TG(14:1(9Z)/20:2n6/22:6(4Z,7Z,10Z,13Z,16Z,19Z)) (PMID 7545943); TG(14:1(9Z)/20:2n6/O-18:0) (PMID 7545943); TG(14:1(9Z)/20:3n6/14:1(9Z)) (PMID 7545943); TG(14:1(9Z)/20:3n6/16:1(9Z)) (PMID 7545943); TG(14:1(9Z)/20:3n6/18:1(11Z)) (PMID 7545943); TG(14:1(9Z)/20:3n6/18:1(9Z)) (PMID 7545943); TG(14:1(9Z)/20:3n6/20:1(11Z)) (PMID 7545943); TG(14:1(9Z)/20:3n6/20:3(5Z,8Z,11Z)) (PMID 7545943); TG(14:1(9Z)/20:3n6/22:1(13Z)) (PMID 7545943); TG(14:1(9Z)/20:3n6/24:1(15Z)) (PMID 7545943); TG(14:1(9Z)/20:3n6/18:2(9Z,12Z)) (PMID 7545943); TG(14:1(9Z)/20:3n6/18:3(6Z,9Z,12Z)) (PMID 7545943); TG(14:1(9Z)/20:3n6/20:2n6) (PMID 7545943); TG(14:1(9Z)/20:3n6/20:3n6) (PMID 7545943); TG(14:1(9Z)/20:3n6/20:4(5Z,8Z,11Z,14Z)) (PMID 7545943); TG(14:1(9Z)/20:3n6/22:2(13Z,16Z)) (PMID 7545943); TG(14:1(9Z)/20:3n6/22:4(7Z,10Z,13Z,16Z)) (PMID 7545943); TG(14:1(9Z)/20:3n6/22:5(4Z,7Z,10Z,13Z,16Z)) (PMID 7545943); TG(14:1(9Z)/20:3n6/18:3(9Z,12Z,15Z)) (PMID 7545943); TG(14:1(9Z)/20:3n6/18:4(6Z,9Z,12Z,15Z)) (PMID 7545943); TG(14:1(9Z)/20:3n6/20:4(8Z,11Z,14Z,17Z)) (PMID 7545943); TG(14:1(9Z)/20:3n6/20:5(5Z,8Z,11Z,14Z,17Z)) (PMID 7545943); TG(14:1(9Z)/20:3n6/22:5(7Z,10Z,13Z,16Z,19Z)) (PMID 7545943); TG(14:1(9Z)/20:3n6/22:6(4Z,7Z,10Z,13Z,16Z,19Z)) (PMID 7545943); TG(14:1(9Z)/20:3n6/O-18:0) (PMID 7545943); TG(14:1(9Z)/20:4(5Z,8Z,11Z,14Z)/14:1(9Z)) (PMID 7545943); TG(14:1(9Z)/20:4(5Z,8Z,11Z,14Z)/16:1(9Z)) (PMID 7545943); TG(14:1(9Z)/20:4(5Z,8Z,11Z,14Z)/18:1(11Z)) (PMID 7545943); TG(14:1(9Z)/20:4(5Z,8Z,11Z,14Z)/18:1(9Z)) (PMID 7545943); TG(14:1(9Z)/20:4(5Z,8Z,11Z,14Z)/20:1(11Z)) (PMID 7545943); TG(14:1(9Z)/20:4(5Z,8Z,11Z,14Z)/20:3(5Z,8Z,11Z)) (PMID 7545943); TG(14:1(9Z)/20:4(5Z,8Z,11Z,14Z)/22:1(13Z)) (PMID 7545943); TG(14:1(9Z)/20:4(5Z,8Z,11Z,14Z)/24:1(15Z)) (PMID 7545943); TG(14:1(9Z)/20:4(5Z,8Z,11Z,14Z)/18:2(9Z,12Z)) (PMID 7545943); TG(14:1(9Z)/20:4(5Z,8Z,11Z,14Z)/18:3(6Z,9Z,12Z)) (PMID 7545943); TG(14:1(9Z)/20:4(5Z,8Z,11Z,14Z)/20:2n6) (PMID 7545943); TG(14:1(9Z)/20:4(5Z,8Z,11Z,14Z)/20:3n6) (PMID 7545943); TG(14:1(9Z)/20:4(5Z,8Z,11Z,14Z)/20:4(5Z,8Z,11Z,14Z)) (PMID 7545943); TG(14:1(9Z)/20:4(5Z,8Z,11Z,14Z)/22:2(13Z,16Z)) (PMID 7545943); TG(14:1(9Z)/20:4(5Z,8Z,11Z,14Z)/22:4(7Z,10Z,13Z,16Z)) (PMID 7545943); TG(14:1(9Z)/20:4(5Z,8Z,11Z,14Z)/22:5(4Z,7Z,10Z,13Z,16Z)) (PMID 7545943); TG(14:1(9Z)/20:4(5Z,8Z,11Z,14Z)/18:3(9Z,12Z,15Z)) (PMID 7545943); TG(14:1(9Z)/20:4(5Z,8Z,11Z,14Z)/18:4(6Z,9Z,12Z,15Z)) (PMID 7545943); TG(14:1(9Z)/20:4(5Z,8Z,11Z,14Z)/20:4(8Z,11Z,14Z,17Z)) (PMID 7545943); TG(14:1(9Z)/20:4(5Z,8Z,11Z,14Z)/20:5(5Z,8Z,11Z,14Z,17Z)) (PMID 7545943); TG(14:1(9Z)/20:4(5Z,8Z,11Z,14Z)/22:5(7Z,10Z,13Z,16Z,19Z)) (PMID 7545943); TG(14:1(9Z)/20:4(5Z,8Z,11Z,14Z)/22:6(4Z,7Z,10Z,13Z,16Z,19Z)) (PMID 7545943)